Glycolysis in an organism or community that the file does not name
Subsystem of SRR9274835.asm1 (Gibbons-Lab/2021_microbiome_course_data), a genome-scale metabolic model of an organism or community that the file does not name. It holds 3 reactions and 1 gene.
The model file names no subsystems; reactions are grouped by the subsystem or pathway that their identifiers have in BiGG, VMH, KEGG or MetaCyc, so a group may be only a fragment of its pathway.

reaction | equation | compartment | EC | gene rule | PMID
Dehydrogluconokinase | 2-Dehydro-D-gluconate + ATP + 2 H+ → 6-Phospho-2-dehydro-D-gluconate + ADP | cytosol | 2.7.1.13 | - | -
Phosphogluconate 2 dehydrogenase | 6-Phospho-2-dehydro-D-gluconate + NADPH ⇌ 6-Phospho-D-gluconate + 2 H+ + NADP+ | cytosol | 1.1.1.43 | k141_327_1 | -
PDH2 | CoA + FMN C17H19N4O9P + H+ + Pyruvate → Acetyl-CoA + CO2 + Reduced FMN | cytosol | - | - | -